Path2Models BMID000000141248: N-Glycan biosynthesis
Organism: Methanoregula boonei (strain 6A8)
2 reactions and 4 genes.
The model assigns no subsystems; reactions are grouped by the KEGG pathway of their KEGG reaction, so a group may be only a fragment of its pathway. Arrows are two-way because the pipeline did not curate directions.

1. R05976_c, EC 2.4.99.18
   Dolichyl diphosphate + MNXM9288 <=> Protein asparagine + MNXM9308  (intracellular)
   Genes: MBOO_RS01255 or MBOO_RS06315

2. GDPmannose:dolichyl-phosphate O-beta-D-mannosyltransferase, EC 2.4.1.83
   H(+) + GDP-alpha-D-mannose + Dolichyl phosphate <=> Dolichyl phosphate D-mannose + GDP(2-)  (intracellular)
   Genes: aglJ or MBOO_RS12805